Pathway: Quorum sensing - Agrobacterium sp. 13-2099-1-2
KEGG pathway agrz02024
Organism: Agrobacterium sp. 13-2099-1-2 (Prokaryotes > Bacteria > Alphaproteobacteria > Agrobacterium)
Derived from the reference map by orthology, which does not show that the pathway is active here.
Class: Cellular Processes > Cellular community - prokaryotes

Quorum sensing (QS) is a regulatory system that allows bacteria to share information about cell density and adjust gene expression accordingly. All QS bacteria produce and release chemical signal molecules called autoinducers (AIs) that increase in concentration as a function of cell density. The most commonly studied AIs belong to one of the following three categories: acylated homoserine lactones, also referred to as AI-1, used by Gram-negative bacteria; peptide signals, used by Gram-positive bacteria; and AI-2, used by both Gram-negative and Gram-positive bacteria. QS can be divided into at least 4 steps: production of AIs by the bacterial cell; release of AIs, either actively or passively, into the surrounding environment; recognition of AIs by specific receptors; and leading to changes in gene regulation once they exceed a threshold concentration. The processes controlled by QS include virulence, competence, conjugation, antibiotic production, motility, sporulation, and biofilm formation.

Genes
hfq (A6U84_05235): (GenBank) RNA chaperone Hfq [K03666]
A6U84_06085: 3-deoxy-7-phosphoheptulonate synthase class II [K01626; EC 2.5.1.54]
A6U84_04885: PhzF family phenazine biosynthesis protein [K06998; EC 5.3.3.17]
A6U84_17610: response regulator transcription factor [K07667]
trbB (A6U84_26745): (GenBank) P-type conjugative transfer ATPase TrbB [K20527; EC 7.4.2.8]
trbC (A6U84_26740): (GenBank) conjugal transfer pilin TrbC [K20528]
A6U84_26735: conjugal transfer protein TrbD [K20529]
A6U84_26730: conjugal transfer protein TrbE [K20530; EC 7.4.2.8]
trbJ (A6U84_26725): (GenBank) P-type conjugative transfer protein TrbJ [K20266]
trbK (A6U84_26720): (GenBank) entry exclusion protein TrbK [K20555]
trbL (A6U84_26715): (GenBank) P-type conjugative transfer protein TrbL [K07344]
A6U84_26710: conjugal transfer protein TrbF [K20531]
trbG (A6U84_26705): (GenBank) P-type conjugative transfer protein TrbG [K20532]
trbI (A6U84_26695): (GenBank) IncP-type conjugal transfer protein TrbI [K20533]
A6U84_26245: transcriptional repressor TraM [K20272]
A6U84_08530: ABC transporter substrate-binding protein [K02055]
A6U84_14335: PotD/PotF family extracellular solute-binding protein [K02055]
A6U84_17745: ABC transporter substrate-binding protein [K02055]
A6U84_20435: ABC transporter substrate-binding protein [K02055]
A6U84_24200: extracellular solute-binding protein [K02055]
A6U84_08540: ABC transporter permease [K02053]
A6U84_17735: ABC transporter permease [K02053]
A6U84_20445: ABC transporter permease [K02053]
A6U84_24210: ABC transporter permease [K02053]
A6U84_08535: ABC transporter permease subunit [K02054]
A6U84_14330: ABC transporter permease [K02054]
A6U84_17740: ABC transporter permease [K02054]
A6U84_20440: ABC transporter permease [K02054]
A6U84_21140: ABC transporter permease [K02054]
A6U84_24205: ABC transporter permease [K02054]
A6U84_08545: ABC transporter ATP-binding protein [K02052]
A6U84_14340: ABC transporter ATP-binding protein [K02052]
A6U84_17730: ABC transporter ATP-binding protein [K02052]
A6U84_20450: ABC transporter ATP-binding protein [K02052]
A6U84_24195: ABC transporter ATP-binding protein [K02052]
A6U84_07160: branched-chain amino acid ABC transporter substrate-binding protein [K01999]
A6U84_09145: branched-chain amino acid ABC transporter substrate-binding protein [K01999]
A6U84_09820: branched-chain amino acid ABC transporter substrate-binding protein [K01999]
A6U84_19300: ABC transporter substrate-binding protein [K01999]
A6U84_20910: ABC transporter substrate-binding protein [K01999]
A6U84_23195: ABC transporter substrate-binding protein [K01999]
A6U84_25385: ABC transporter substrate-binding protein [K01999]
A6U84_03835: branched-chain amino acid ABC transporter permease [K01997]
A6U84_09845: branched-chain amino acid ABC transporter permease [K01997]
A6U84_19315: branched-chain amino acid ABC transporter permease [K01997]
A6U84_20905: branched-chain amino acid ABC transporter permease [K01997]
A6U84_23200: branched-chain amino acid ABC transporter permease [K01997]
A6U84_25380: branched-chain amino acid ABC transporter permease [K01997]
livM (A6U84_09840): (GenBank) high-affinity branched-chain amino acid ABC transporter permease LivM [K01998]
A6U84_19320: branched-chain amino acid ABC transporter permease [K01998]
A6U84_20900: branched-chain amino acid ABC transporter permease [K01998]
A6U84_25375: branched-chain amino acid ABC transporter permease [K01998]
A6U84_09835: ABC transporter ATP-binding protein [K01995]
A6U84_19305: ABC transporter ATP-binding protein [K01995]
A6U84_20895: ABC transporter ATP-binding protein [K01995]
A6U84_09830: ABC transporter ATP-binding protein [K01996]
A6U84_19310: ABC transporter ATP-binding protein [K01996]
A6U84_20890: ABC transporter ATP-binding protein [K01996]
A6U84_23215: ABC transporter ATP-binding protein [K01996]
A6U84_24160: N-acyl homoserine lactonase family protein [K13075; EC 3.1.1.81]
A6U84_00405: long-chain fatty acid--CoA ligase [K01897; EC 6.2.1.3]
zur (A6U84_05700): (GenBank) zinc uptake transcriptional repressor Zur [K09823]
ribD (A6U84_04055): (GenBank) bifunctional diaminohydroxyphosphoribosylaminopyrimidine deaminase/5-amino-6-(5-phosphoribosylamino)uracil reductase RibD [K11752; EC 3.5.4.26, 1.1.1.193]
A6U84_08135: DMT family transporter [K09936]
A6U84_08140: DMT family transporter [K09936]
A6U84_19900: peptide ABC transporter substrate-binding protein [K15580]
oppB (A6U84_19895): (GenBank) oligopeptide ABC transporter permease OppB [K15581]
A6U84_19890: ABC transporter permease subunit [K15582]
A6U84_19885: ABC transporter ATP-binding protein [K10823]
A6U84_04170: ABC transporter substrate-binding protein [K02035]
A6U84_06865: extracellular solute-binding protein [K02035]
A6U84_10310: ABC transporter substrate-binding protein [K02035]
A6U84_10775: ABC transporter substrate-binding protein [K02035]
A6U84_14120: peptide ABC transporter substrate-binding protein [K02035]
A6U84_14270: ABC transporter substrate-binding protein [K02035]
A6U84_15010: ABC transporter substrate-binding protein [K02035]
A6U84_15310: ABC transporter substrate-binding protein [K02035]
A6U84_15855: ABC transporter substrate-binding protein [K02035]
A6U84_15900: ABC transporter substrate-binding protein [K02035]
A6U84_16070: ABC transporter substrate-binding protein [K02035]
A6U84_16185: ABC transporter substrate-binding protein [K02035]
A6U84_16230: ABC transporter substrate-binding protein [K02035]
A6U84_16240: ABC transporter substrate-binding protein [K02035]
A6U84_16285: ABC transporter substrate-binding protein [K02035]
A6U84_17865: ABC transporter substrate-binding protein [K02035]
A6U84_20485: ABC transporter substrate-binding protein [K02035]
A6U84_20515: ABC transporter substrate-binding protein [K02035]
A6U84_20935: ABC transporter substrate-binding protein [K02035]
A6U84_21495: ABC transporter substrate-binding protein [K02035]
A6U84_21885: ABC transporter substrate-binding protein [K02035]
A6U84_24425: ABC transporter substrate-binding protein [K02035]
A6U84_26285: ABC transporter substrate-binding protein [K02035]
A6U84_04150: ABC transporter permease [K02033]
A6U84_10305: ABC transporter permease [K02033]
A6U84_10780: ABC transporter permease [K02033]
A6U84_14115: ABC transporter permease [K02033]
A6U84_14265: ABC transporter permease [K02033]
A6U84_15015: ABC transporter permease [K02033]
A6U84_15305: ABC transporter permease [K02033]
A6U84_15875: ABC transporter permease [K02033]
A6U84_15925: ABC transporter permease [K02033]
A6U84_16075: ABC transporter permease [K02033]
A6U84_16190: ABC transporter permease [K02033]
A6U84_16305: ABC transporter permease [K02033]
A6U84_17860: ABC transporter permease [K02033]
A6U84_20490: ABC transporter permease [K02033]
A6U84_20520: ABC transporter permease [K02033]
A6U84_20930: ABC transporter permease [K02033]
A6U84_21480: ABC transporter permease [K02033]
A6U84_21890: ABC transporter permease [K02033]
A6U84_24430: ABC transporter permease [K02033]
A6U84_10300: ABC transporter permease [K02034]
A6U84_10785: ABC transporter permease [K02034]
A6U84_14110: ABC transporter permease [K02034]
A6U84_14260: ABC transporter permease [K02034]
A6U84_15020: ABC transporter permease [K02034]
A6U84_15300: ABC transporter permease [K02034]
A6U84_15870: ABC transporter permease [K02034]
A6U84_15920: ABC transporter permease [K02034]
A6U84_16080: ABC transporter permease [K02034]
A6U84_16195: ABC transporter permease [K02034]
A6U84_16300: ABC transporter permease [K02034]
A6U84_17855: ABC transporter permease [K02034]
A6U84_20495: ABC transporter permease [K02034]
A6U84_20525: ABC transporter permease [K02034]
A6U84_20925: ABC transporter permease [K02034]
A6U84_21475: ABC transporter permease [K02034]
A6U84_21895: ABC transporter permease [K02034]
A6U84_24435: ABC transporter permease [K02034]
A6U84_26305: ABC transporter permease [K02034]
A6U84_04160: ABC transporter ATP-binding protein [K02031]
A6U84_10295: ABC transporter ATP-binding protein [K02031]
A6U84_10770: ABC transporter ATP-binding protein [K02031]
A6U84_14140: ABC transporter ATP-binding protein [K02031]
A6U84_14250: ABC transporter ATP-binding protein [K02031]
A6U84_15025: ABC transporter ATP-binding protein [K02031]
A6U84_15275: ABC transporter ATP-binding protein [K02031]
A6U84_15915: ABC transporter ATP-binding protein [K02031]
A6U84_16085: ABC transporter ATP-binding protein [K02031]
A6U84_16295: ABC transporter ATP-binding protein [K02031]
A6U84_20500: ABC transporter ATP-binding protein [K02031]
A6U84_20565: ABC transporter ATP-binding protein [K02031]
A6U84_21470: ABC transporter ATP-binding protein [K02031]
A6U84_21910: ABC transporter ATP-binding protein [K02031]
A6U84_10290: ABC transporter ATP-binding protein [K02032]
A6U84_15030: ATP-binding cassette domain-containing protein [K02032]
A6U84_16205: ATP-binding cassette domain-containing protein [K02032]
A6U84_16290: ABC transporter ATP-binding protein [K02032]
A6U84_20505: ABC transporter ATP-binding protein [K02032]
A6U84_21465: ABC transporter ATP-binding protein [K02032]
A6U84_21915: ATP-binding cassette domain-containing protein [K02032]
yidC (A6U84_00295): (GenBank) membrane protein insertase YidC [K03217]
secDF (A6U84_05885): (GenBank) protein translocase subunit SecDF [K12257]
secE (A6U84_07720): (GenBank) preprotein translocase subunit SecE [K03073]
secG (A6U84_06130): (GenBank) preprotein translocase subunit SecG [K03075]
secY (A6U84_07540): (GenBank) preprotein translocase subunit SecY [K03076]
yajC (A6U84_05890): (GenBank) preprotein translocase subunit YajC [K03210]
secA (A6U84_16600): (GenBank) preprotein translocase subunit SecA [K03070; EC 7.4.2.8]
ftsY (A6U84_11310): (GenBank) signal recognition particle-docking protein FtsY [K03110]
secB (A6U84_12020): (GenBank) protein-export chaperone SecB [K03071]
ffh (A6U84_11330): (GenBank) signal recognition particle protein [K03106; EC 3.6.5.4]
